2702.95 (emmamglass/Gardnerella_Pangenome), a genome-scale metabolic model of Gardnerella vaginalis: subsystems with one or two reactions
The model file names no subsystems; reactions are grouped by the subsystem or pathway that their identifiers have in BiGG, VMH, KEGG or MetaCyc, so a group may be only a fragment of its pathway.
The model names genes by KEGG entries, such as noa:BKM31_32915. These are probably homologs, not this organism's own genes.

1. (R)-Prunasin beta-D-glucohydrolase, EC 3.2.1.118
   H2O + (R)-Prunasin <-> Mandelonitrile + ALPHA-D-GLUCOSE  (cytosol)
   Genes: noa:BKM31_32915 or pdo:PSDT_0013 or sij:SCIP_1053 or bbrj:B7017_0124 or bbrs:BS27_1898 or rgn:RGna_12095 or bde:BDP_1676 or bast:BAST_0015 or bsca:BBSC_0883 or bgx:ESN35_00490 or blf:BLIF_1964 or bde:BDP_2254 or now:GBF35_11770 or cej:GC089_06650 or bang:BBAG_1200 or bsca:BBSC_0825
2. amygdalin beta-glucosidase, EC 3.2.1.117
   (R)-Prunasin + ALPHA-D-GLUCOSE <-> (R)-Amygdalin + H2O  (cytosol)
   Genes: noa:BKM31_32915 or pdo:PSDT_0013 or sij:SCIP_1053 or bbrj:B7017_0124 or bbrs:BS27_1898 or rgn:RGna_12095 or bde:BDP_1676 or bast:BAST_0015 or bsca:BBSC_0883 or bgx:ESN35_00490 or blf:BLIF_1964 or bde:BDP_2254 or now:GBF35_11770 or cej:GC089_06650 or bang:BBAG_1200 or bsca:BBSC_0825
Subsystem: Cyanoamino acid metabolism

1. Beta-D-Glucosyl-2-Coumarinate Glucohydrolase, EC 3.2.1.21
   beta-D-Glucosyl-2-coumarinate + H2O <-> beta-D-Glucose + 2-Coumarinate  (cytosol)
   Genes: noa:BKM31_32915 or pdo:PSDT_0013 or sij:SCIP_1053 or bbrj:B7017_0124 or bbrs:BS27_1898 or rgn:RGna_12095 or bde:BDP_1676 or bast:BAST_0015 or bsca:BBSC_0883 or bgx:ESN35_00490 or blf:BLIF_1964 or bde:BDP_2254 or now:GBF35_11770 or cej:GC089_06650 or bang:BBAG_1200 or bsca:BBSC_0825
2. S-Adenosyl-L-Methionine:Caffeoyl-Coa 3-O-Methyltransferase, EC 2.1.1.104
   5-Hydroxyferuloyl-CoA + S-Adenosyl-L-methionine <-> Sinapoyl-CoA + S-Adenosyl-homocysteine + H+  (cytosol)
   Genes: fae:FAES_4609
Subsystem: Phenylpropanoid biosynthesis

1. Biotin:CoA ligase (AMP-forming), EC 6.2.1.11, 6.3.4.10, 6.3.4.11
   BIOT + ATP -> Biotinyl-5-AMP + PPi  (cytosol)
   Genes: nja:NSJP_2971
2. Biotinyl-5'-AMP:apo-[carboxylase] ligase (AMP-forming), EC 6.3.4.10, 6.3.4.11, 6.3.4.15
   Apo-[carboxylase] + Biotinyl-5-AMP <-> Holo-[carboxylase] + AMP + 2 H+  (cytosol)
   Genes: nja:NSJP_2971
Subsystem: Biotin metabolism

1. 4-Carboxymuconolactone carboxy-lyase, EC 4.1.1.44
   4-Carboxymuconolactone + H+ -> 3-oxoadipate-enol-lactone + CO2  (cytosol)
   Genes: cvt:B843_02680 or col:AM608_10115
2. 4-Carboxymethylbut-3-en-4-olide enol-lactonohydrolase, EC 3.1.1.24
   3-oxoadipate-enol-lactone + H2O <-> 3-Oxoadipate + H+  (cytosol)
   Genes: psos:POS17_1549
Subsystem: Benzoate degradation

1. epsilon-Caprolactone lactonohydrolase, EC 3.1.1.-, 3.1.1.17
   2-Oxepanone + H2O -> 6-Hydroxyhexanoate + H+  (cytosol)
   Genes: pdo:PSDT_0042
Subsystem: Caprolactam degradation

1. 4-amino-5-aminomethyl-2-methylpyrimidine aminohydrolase, EC 3.5.99.2
   NH3 + Toxopyrimidine -> (4-amino-2-methylpyrimidin-5-yl)methanaminium + H2O + H+  (cytosol)
   Genes: bly:A2T55_03760 or ruk:A4V00_18115
Subsystem: base-degraded thiamine salvage

1. ALAR, EC 5.1.1.1
   L-Alanine <-> D-Alanine  (cytosol)
   Genes: clw:CLAC_02295 or rrs:RoseRS_2559 or aft:BBF96_00295 or sij:SCIP_0890
2. ALAALAr, EC 6.3.2.4
   ATP + 2 D-Alanine -> ADP + Phosphate + H+ + Ala-Ala  (cytosol)
   Genes: bast:BAST_1684 or btp:D805_0277
Subsystem: D-Alanine metabolism

1. GDPmannose:dolichyl-phosphate O-beta-D-mannosyltransferase, EC 2.4.1.83
   GDP-mannose + Dolichyl phosphate + H+ <-> Dolichyl phosphate D-mannose + GDP  (cytosol)
   Genes: dalk:DSCA_11400
2. Dolichyl-phosphate beta-glucosyltransferase, EC 2.4.1.117
   UDP-glucose + H+ + Dolichyl phosphate <-> Dolichyl beta-D-glucosyl phosphate + UDP  (cytosol)
   Genes: ppd:Ppro_2693
Subsystem: N-Glycan biosynthesis

1. Udp-2,3-Bis(3-Hydroxytetradecanoyl)Glucosamine:2,3-Bis-(3-Hydroxytetradecanoyl)-Alpha-D-Glucosaminyl-1-Phosphate 2,3-Bis(3-Hydroxytetradecanoyl)-Glucosaminyltransferase, EC 2.4.1.182
   UDP-2,3-bis(3-hydroxytetradecanoyl)glucosamine + Lipid X <-> Lipid A disaccharide + UDP  (cytosol)
   Genes: bacc:BRDCF_p905
Subsystem: Lipopolysaccharide biosynthesis

1. S-Methyl-5'-Thioadenosine Amidohydrolase, EC 3.5.4.31
   5-Methylthioadenosine + H2O + H+ <-> 5'-Deoxy-5'-methylthioinosine + NH3  (cytosol)
   Genes: gph:GEMMAAP_04015
Subsystem: S-methyl-5'-thioadenosine degradation III

1. ATP:lipoate adenylyltransferase, EC 2.7.7.63
   (R)-Lipoic acid + ATP -> PPi + Lipoyl-AMP  (cytosol)
   Genes: haa:A5892_02440
2. rxn07585, EC 2.7.7.63
   Lipoyl-AMP + Apoprotein <-> Protein N6-(lipoyl)lysine + AMP + 2 H+  (cytosol)
   Genes: haa:A5892_02440
Subsystem: Lipoic acid metabolism

1. Estrone 3-sulfate sulfohydrolase, EC 3.1.6.1, 3.1.6.2
   Estrone 3-sulfate + H2O -> Estrone + Sulfate + H+  (cytosol)
   Genes: vir:X953_15095
Subsystem: Steroid hormone biosynthesis

1. Acrylamidase, EC 3.5.1.4
   Acrylamide + H2O -> Acrylate + NH3  (cytosol)
   Genes: lagg:B0E33_10030 or vei:Veis_0353
Subsystem: Styrene degradation

1. cis-3-Chloro-2-propene-1-ol:NAD+ oxidoreductase, EC 1.1.1.1
   cis-3-Chloro-2-propene-1-ol + NAD <-> cis-3-Chloroallyl aldehyde + NADH + H+  (cytosol)
   Genes: pdo:PSDT_1346 or std:SPPN_10495 or hya:HY04AAS1_1631 or gvg:HMPREF0421_20841
2. Reduced Ferredoxin:Acetylene Oxidoreductase (Atp-Hydrolysing), EC 1.18.6.1
   Ethyne + H2O + ATP + H+ + Reducedferredoxin <-> Ethylene + ADP + Phosphate + Oxidizedferredoxin  (cytosol)
   Genes: cbe:Cbei_1999
Subsystem: Chloroalkane and chloroalkene degradation

1. Alcohol:Nad+ Oxidoreductase, EC 1.1.1.1
   (2-Naphthyl)methanol + NAD <-> 2-Naphthaldehyde + NADH + H+  (cytosol)
   Genes: pdo:PSDT_1346 or std:SPPN_10495 or hya:HY04AAS1_1631 or gvg:HMPREF0421_20841
2. 1-Hydroxymethylnaphthalene:Nad+ Oxidoreductase, EC 1.1.1.1
   1-Naphthalenemethanol + NAD <-> 1-Naphthaldehyde + NADH + H+  (cytosol)
   Genes: pdo:PSDT_1346 or std:SPPN_10495 or hya:HY04AAS1_1631 or gvg:HMPREF0421_20841
Subsystem: Naphthalene degradation

1. primary_alcohol:NAD+ oxidoreductase, EC 1.1.1.1, 1.1.1.71
   1-Alcohol + NAD <-> RCHO + NADH + H+  (cytosol)
   Genes: pdo:PSDT_1346 or std:SPPN_10495 or hya:HY04AAS1_1631 or gvg:HMPREF0421_20841
2. Acetyl-Coa C-Acyltransferase, Putative / 3-Ketoacyl-Coa Thiolase, Putative, EC 2.3.1.9
   2 Acetyl-CoA <-> CoA + Acetoacetyl-CoA  (cytosol)
   Genes: sij:SCIP_0384
Subsystem: Fatty Acid Degradation

1. rxn07377
   1'-Hydroxy-gamma-carotene -> 1'-Hydroxy-gamma-carotene glucoside  (cytosol)
   Genes: nic:DSQ20_03205
2. rxn07375
   Hydroxychlorobactene -> Hydroxychlorobactene glucoside  (cytosol)
   Genes: nic:DSQ20_03205
Subsystem: Carotenoid biosynthesis

1. 1-deoxy-1-imino-D-erythrose 4-phosphate synthase, EC 2.2.1.1
   Aminofructose 6-phosphate + ribose-5-phosphate <-> Iminoerythrose 4-phosphate + Sedoheptulose7-phosphate  (cytosol)
   Genes: sij:SCIP_0664
Subsystem: Biosynthesis of ansamycins

1. Acetate Kinase (Ec:2.7.2.1), EC 2.7.2.15
   ATP + Acetate <-> ADP + Acetylphosphate  (cytosol)
   Genes: pdo:PSDT_0919
2. Acetyl-Coa:Phosphate Acetyltransferase, EC 2.3.1.8
   Phosphate + Acetyl-CoA <-> CoA + Acetylphosphate  (cytosol)
   Genes: sij:SCIP_0555
Subsystem: Taurine and hypotaurine metabolism

1. alkanesulfonate, reduced-FMN:oxygen oxidoreductase, EC 1.14.14.5
   Alkanesulfonate + FMNH2 + O2 <-> Sulfite + H2O + FMN + RCHO  (cytosol)
   Genes: pam:PANA_1376
Subsystem: Sulfur metabolism

1. Hydroxymethylglutaryl Coa Synthase, Mitochondrial, EC 2.3.3.10, 4.1.3.5
   Acetoacetyl-CoA + H2O + Acetyl-CoA -> CoA + H+ + HMG-CoA  (cytosol)
   Genes: lca:LSEI_1785
Subsystem: Synthesis and degradation of ketone bodies

1. 3-Ketolactose Hydrolase, EC 3.2.1.23
   3-Ketolactose + H2O <-> 3-Keto-beta-D-galactose + beta-D-Glucose  (cytosol)
   Genes: bdn:BBDE_1563 or bde:BDP_0222
Subsystem: lactose degradation II

1. Retinol Dehydrogenase, EC 1.1.1.1, 1.1.1.105
   Retinol + NAD <-> Retinal + NADH + H+  (cytosol)
   Genes: std:SPPN_10495 or hya:HY04AAS1_1631 or gvg:HMPREF0421_20841
Subsystem: Retinol metabolism

1. Udp-N-Acetyl-D-Glucosamine:Undecaprenyl-Phosphate N-Acetyl-D-Glucosamine Phosphotransferase, EC 2.7.8.33
   UDP-N-acetylglucosamine + Undecaprenylphosphate <-> Undecaprenyl diphospho N-acetyl-glucosamine + UMP  (cytosol)
   Genes: badl:BADO_0464
Subsystem: enterobacterial common antigen biosynthesis

1. delta2-isopentenyl-diphosphate:tRNA isopentenyltransferase, EC 2.5.1.75
   tRNA + DMAPP <-> tRNA containing 6-isopentenyladenosine + PPi  (cytosol)
   Genes: bgx:ESN35_03795
Subsystem: Zeatin biosynthesis

1. Acetyl-Coa C-Acyltransferase, Putative / 3-Ketoacyl-Coa Thiolase, Putative, EC 2.3.1.16, 2.3.1.9
   Acetyl-CoA + Butyryl-CoA <-> 3-Oxohexanoyl-CoA + CoA  (cytosol)
   Genes: sij:SCIP_0384
Subsystem: Fatty acid elongation

1. Itaconate--CoA ligase (ADP-forming), EC 6.2.1.5
   Itaconate + ATP + CoA <-> Itaconyl-CoA + ADP + Phosphate  (cytosol)
   Genes: bcho:BcFMB_07320 or bbp:BBPR_1009
Subsystem: C5-Branched dibasic acid metabolism

1. ATP:molybdopterin adenylyltransferase, EC 2.7.7.75
   Molybdopterin + ATP <-> 5'-O-{[({[(5aR,8R,9aR)-2-amino-4-oxo-6-sulfanyl-7-sulfido-3,5,5a,8,9a,10-hexahydro-4H-pyrano[3,2-g]pteridin-8-yl]methoxy}phosphinato)oxy]phosphinato}adenosine + PPi  (cytosol)
   Genes: rpne:NCTC8284_03738
2. Adenylyl-Molybdopterin:Molybdate Molybdate Transferase (Amp-Forming), EC 2.10.1.1
   Molybdate + 5'-O-{[({[(5aR,8R,9aR)-2-amino-4-oxo-6-sulfanyl-7-sulfido-3,5,5a,8,9a,10-hexahydro-4H-pyrano[3,2-g]pteridin-8-yl]methoxy}phosphinato)oxy]phosphinato}adenosine + H+ <-> Mo-molybdopterin + H2O + AMP  (cytosol)
   Genes: lxl:KDY119_02433 or iva:Isova_2221 or aai:AARI_04680
Subsystem: molybdenum cofactor biosynthesis

1. Pyruvate Dehydrogenase, EC 1.2.1.-, 1.2.1.M10, 1.2.4.1
   NAD + CoA + Pyruvate <-> NADH + CO2 + Acetyl-CoA  (cytosol)
   Genes: sij:SCIP_0493
Subsystem: pyruvate fermentation to acetate and lactate I

1. 2-Oxoglutarate dehydrogenase complex, EC 1.2.1.M9, 1.2.4.2, 1.8.1.4
   NAD + CoA + 2-Oxoglutarate <-> NADH + CO2 + Succinyl-CoA  (cytosol)
   Genes: sij:SCIP_0493
Subsystem: superpathway of cytosolic glycolysis (plants), pyruvate dehydrogenase and TCA cycle

1. 5-fluoromuconolactone lactonohydrolase, EC 3.1.1.45
   5-Fluoromuconolactone + H2O <-> F- + 2 H+ + Maleylacetate  (cytosol)
   Genes: llu:AKJ09_01258
2. 4-fluoromuconolactone lactonohydrolase, EC 3.1.1.45
   4-Fluoromuconolactone + H2O <-> 2 H+ + F- + Maleylacetate  (cytosol)
   Genes: llu:AKJ09_01258
Subsystem: Fluorobenzoate degradation

1. Dienelactone Hydrolase, EC 3.1.1.45
   2-Chloro-5-methyl-cis-dienelactone + H2O <-> 2-Chloro-5-methylmaleylacetate + H+  (cytosol)
   Genes: llu:AKJ09_01258
2. Dienelactone Hydrolase, EC 3.1.1.45
   3-Chloro-2-methylmaleylacetate + H+ -> 3-Chloro-2-methyldienelactone + H2O  (cytosol)
   Genes: llu:AKJ09_01258
Subsystem: Toluene degradation

1. FMN reductase, EC 1.5.1.-, 1.5.1.29, 1.5.1.38
   NADPH + FMN + H+ <-> NADP + FMNH2  (cytosol)
   Genes: bpsc:BBPC_1740
Subsystem: Butirosin and neomycin biosynthesis

1. Carbonic acid hydro-lyase, EC 4.2.1.1
   H+ + H2CO3 <-> H2O + CO2  (cytosol)
   Genes: pdo:PSDT_1417
Subsystem: cyanate degradation

1. rxn42052_c
   S-Adenosyl-L-methionine + XAN <-> S-Adenosyl-homocysteine + H+  (cytosol)
Subsystem: theobromine biosynthesis II (via xanthine)

1. long-chain-fatty-acid-[acyl-carrier-protein] ligase (18:0)
   ATP + ocdca + ACP <-> PPi + AMP + H+ + Stearoyl-[acyl-carrier protein]  (cytosol)
Subsystem: heptadecane biosynthesis

1. rxn48170_c, EC 1.11.1.9
   2 H2O -> H2O2 + 2 GSH  (cytosol)
Subsystem: reactive oxygen species degradation

1. rxn11487
   H2O + O2 + 2 H+ + 4-Imidazolone-5-propanoate -> 4-Oxoglutaramate + NH3 + Formate  (cytosol)
Subsystem: L-histidine degradation VI

1. R09048
   3 Cadaverine + 4 Pyruvate <-> 17-Oxosparteine + 3 H2O + 4 L-Alanine + H+  (cytosol)
2. R09049
   17-Oxosparteine <-> Lupanine  (cytosol)
Subsystem: Tropane, piperidine and pyridine alkaloid biosynthesis

1. Acyl-Coa:Malonyl-Coa C-Acyltransferase (Decarboxylating, Oxoacyl- And Enoyl-Reducing, Thioester-Hydrolysing), EC 2.3.1.161
   11 NADPH + S-Adenosyl-L-methionine + Acetyl-CoA + 18 H+ + 8 Malonyl-CoA -> 6 H2O + 11 NADP + 9 CoA + 8 CO2 + S-Adenosyl-homocysteine + Dihydromonacolin L  (cytosol)
Subsystem: lovastatin biosynthesis

1. Phosphatidylcholine Synthase, EC 2.7.8.24
   CDP-DAG + Choline <-> CMP + H+ + Lecithin  (cytosol)
2. rxn40612_c, EC 2.7.8.24
   Choline + CDP-DAG <-> CMP + H+  (cytosol)
Subsystem: phosphatidylcholine biosynthesis VI

1. type III pantothenate kinase, EC 2.7.1.33
   ADP + H+ -> ATP + PAN  (cytosol)
Subsystem: superpathway of coenzyme A biosynthesis III (mammals)

1. rxn47399_c, EC 2.6.1.85
   L-Glutamate -> L-Glutamine + Chorismate  (cytosol)
Subsystem: superpathway of chorismate metabolism

1. Pyridoxal 5'-Phosphate Synthase (Glutamine Hydrolyzing), EC 4.3.3.6
   L-Glutamine + ribose-5-phosphate + Glyceraldehyde3-phosphate -> 3 H2O + Phosphate + Pyridoxal phosphate + L-Glutamate + H+  (cytosol)
Subsystem: pyridoxal 5'-phosphate biosynthesis II

1. rxn45238_c
   L-Cysteine <-> H2S + (2R)-2-azaniumyl-4-{[(2R)-2-azaniumyl-2-carboxylatoethyl]sulfanyl}butanoate  (cytosol)
Subsystem: hydrogen sulfide biosynthesis II (mammalian)

1. glycerol-3-phosphate acyltransferase (C18:0)
   Glycerol-3-phosphate + Stearoyl-[acyl-carrier protein] <-> ACP + 1-octadecanoyl-sn-glycerol 3-phosphate  (cytosol)
Subsystem: oleate biosynthesis III (cyanobacteria)

1. Lysine Decarboxylase, EC 4.1.1.18
   L-Lysine + H+ -> CO2 + Cadaverine  (cytosol)
Subsystem: Lysine degradation

1. Histidase, EC 4.3.1.3
   L-Histidine -> NH3 + Urocanate  (cytosol)
Subsystem: L-histidine degradation I

1. D-glucose transport in via proton symport
   D-Glucose [extracellular] + H+ [extracellular] <-> D-Glucose [cytosol] + H+ [cytosol]
Subsystem: 1,3-propanediol biosynthesis (engineered)

1. NITROGENASE-RXN, EC 1.18.6.1
   8 Reduced-ferredoxins + 16 H2O + 16 ATP + N2 <-> 8 Oxidized-ferredoxins + 16 ADP + 16 Phosphate + 2 NH3 + 6 H+ + H2  (cytosol)
Subsystem: nitrogen fixation I (ferredoxin)